AGORA2 Streptococcus mitis SK321: Tyrosine metabolism
Organism: Streptococcus mitis SK321
6 reactions and 13 genes.

1. 3, 4-Dihydroxyphenylethyleneglycol:NAD+ Oxidoreductase (34DHOXPEGOX), EC 1.1.1.1
   3,4-Dihydroxymandelaldehyde + H+ + NADH <=> 3,4-Dihydroxyphenylethyleneglycol + NAD+  (cytosol)
   Genes: SMSK321_RS09015 or WP_004235578.1 or SMSK321_RS09160

2. prephenate dehydrogenase (PPND), EC 1.3.1.12
   NAD+ + Prephenate => 3-(4-hydroxyphenyl)pyruvate + CO2 + NADH  (cytosol)
   Genes: 585202.3.810_15.peg

3. 4-Hydroxyphenylpyruvate:oxygen oxidoreductase (decarboxylating) (34HPPORdc)
   2 3-(4-hydroxyphenyl)pyruvate + O2 => 2 4-hydroxyphenylacetate + 2 CO2  (cytosol)
   Genes: SMSK321_RS04230 or WP_000191811.1

4. Tyrosine Transaminase (TYRTA), EC 2.6.1.1, 2.6.1.5, 2.6.1.57, 2.6.1.9
   2-Oxoglutarate + L-tyrosine <=> 3-(4-hydroxyphenyl)pyruvate + L-glutamate  (cytosol)
   Genes: 585202.3.156_21.peg or 585202.3.898_18.peg

5. PrephenateNADP+ oxidoreductase(decarboxylating) (PPND2), EC 1.3.1.13
   NADP+ + Prephenate => 3-(4-hydroxyphenyl)pyruvate + CO2 + NADPH  (cytosol)
   Genes: WP_001140861.1 or SMSK321_RS06805

6. ATP:[protein]-L-tyrosine O-phosphotransferase (receptor-type) (PTPT)
   ATP + H+ + Protein tyrosine <=> Protein Tyrosine Phosphate + ADP  (cytosol)
   Genes: WP_004234166.1 or SMSK321_RS07590 or WP_001048129.1